Microbial metabolism in diverse environments - Thermochaetoides thermophila (part 1 of 2)
KEGG pathway cthr01120
Organism: Thermochaetoides thermophila (Eukaryotes > Fungi > Ascomycetes > Sordariomycetes)
Derived from the reference map by orthology, which does not show that the pathway is active here.
Class: Pathway map

## Pentose phosphate pathway (Pentose phosphate cycle) (module M00004, complete in this genome)
1. beta-D-Glucose 6-phosphate <=> D-Glucono-1,5-lactone 6-phosphate. beta-D-Glucose 6-phosphate + NADP+ <=> D-Glucono-1,5-lactone 6-phosphate + NADPH + H+ (R02736, EC 1.1.1.363, 1.1.1.49). Catalysed by glucose-6-phosphate 1-dehydrogenase: CTHT_0057650. Alternatively: beta-D-Glucose 6-phosphate + NAD+ <=> D-Glucono-1,5-lactone 6-phosphate + NADH + H+ (R10907, EC 1.1.1.363). Catalysed by glucose-6-phosphate 1-dehydrogenase: CTHT_0057650.
2. D-Glucono-1,5-lactone 6-phosphate <=> 6-Phospho-D-gluconate. D-Glucono-1,5-lactone 6-phosphate + H2O <=> 6-Phospho-D-gluconate (R02035, EC 3.1.1.31). Catalysed by 6-phosphogluconolactonase: CTHT_0025400.
3. 6-Phospho-D-gluconate <=> D-Ribulose 5-phosphate. 6-Phospho-D-gluconate + NADP+ <=> D-Ribulose 5-phosphate + CO2 + NADPH + H+ (R01528, EC 1.1.1.44). Catalysed by 6-phosphogluconate dehydrogenase: CTHT_0060270. Alternatively: 6-Phospho-D-gluconate + NAD+ <=> D-Ribulose 5-phosphate + CO2 + NADH + H+ (R10221, EC 1.1.1.343). Catalysed by 6-phosphogluconate dehydrogenase: CTHT_0060270.
4. D-Ribulose 5-phosphate <=> D-Xylulose 5-phosphate (R01529, EC 5.1.3.1). Catalysed by ribulose-phosphate 3-epimerase: CTHT_0003090.
5. From the product of step 3: D-Ribulose 5-phosphate <=> D-Ribose 5-phosphate. D-Ribose 5-phosphate <=> D-Ribulose 5-phosphate (R01056, EC 5.3.1.6). Catalysed by ribose 5-phosphate isomerase A: CTHT_0031680.
6. D-Ribose 5-phosphate + D-Xylulose 5-phosphate <=> Sedoheptulose 7-phosphate + D-Glyceraldehyde 3-phosphate. Sedoheptulose 7-phosphate + D-Glyceraldehyde 3-phosphate <=> D-Ribose 5-phosphate + D-Xylulose 5-phosphate (R01641, EC 2.2.1.1). Catalysed by transketolase: CTHT_0066780.
7. Sedoheptulose 7-phosphate + D-Glyceraldehyde 3-phosphate <=> D-Erythrose 4-phosphate + D-Fructose 6-phosphate (R08575, EC 2.2.1.2). Catalysed by transaldolase: CTHT_0013420.
8. D-Erythrose 4-phosphate + D-Xylulose 5-phosphate <=> D-Fructose 6-phosphate + D-Glyceraldehyde 3-phosphate. D-Fructose 6-phosphate + D-Glyceraldehyde 3-phosphate <=> D-Erythrose 4-phosphate + D-Xylulose 5-phosphate (R01067, EC 2.2.1.1). Catalysed by transketolase: CTHT_0066780.
9. D-Fructose 6-phosphate <=> alpha-D-Glucose 6-phosphate. alpha-D-Glucose 6-phosphate <=> D-Fructose 6-phosphate (R13199, EC 5.3.1.9). Catalysed by glucose-6-phosphate isomerase: CTHT_0035120.
10. alpha-D-Glucose 6-phosphate <=> beta-D-Glucose 6-phosphate (R02739, EC 5.1.3.15, 5.3.1.9). Catalysed by glucose-6-phosphate 1-epimerase: CTHT_0058850; glucose-6-phosphate isomerase: CTHT_0035120.

## Assimilatory nitrate reduction, nitrate => ammonia (module M00531, complete in this genome)
1. Nitrate <=> Nitrite. Nitrite + NAD+ + H2O <=> Nitrate + NADH + H+ (R00794, EC 1.7.1.1, 1.7.1.2). Catalysed by nitrate reductase (NAD(P)H): CTHT_0029850. Alternatively: Nitrite + NADP+ + H2O <=> Nitrate + NADPH + H+ (R00796, EC 1.7.1.2, 1.7.1.3). Catalysed by nitrate reductase (NAD(P)H): CTHT_0029850.
2. Nitrite <=> Ammonia. Ammonia + 3 NAD+ + 2 H2O <=> Nitrite + 3 NADH + 3 H+ (R00787, EC 1.7.1.4). Catalysed by nitrite reductase (NAD(P)H): CTHT_0041190. Alternatively: Ammonia + 3 NADP+ + 2 H2O <=> Nitrite + 3 NADPH + 3 H+ (R00789, EC 1.7.1.4). Catalysed by nitrite reductase (NAD(P)H): CTHT_0041190.

## Reductive pentose phosphate cycle (Calvin cycle) (module M00165, partly present)
1. CO2 + D-Ribulose 1,5-bisphosphate <=> 3-Phospho-D-glycerate. Reaction R00024. No gene is listed for this step.
2. 3-Phospho-D-glycerate <=> 3-Phospho-D-glyceroyl phosphate. ATP + 3-Phospho-D-glycerate <=> ADP + 3-Phospho-D-glyceroyl phosphate (R01512, EC 2.7.2.3). Catalysed by phosphoglycerate kinase: CTHT_0037370.
3. 3-Phospho-D-glyceroyl phosphate <=> D-Glyceraldehyde 3-phosphate. D-Glyceraldehyde 3-phosphate + Orthophosphate + NAD+ <=> 3-Phospho-D-glyceroyl phosphate + NADH + H+ (R01061, EC 1.2.1.12). Catalysed by glyceraldehyde 3-phosphate dehydrogenase (phosphorylating): CTHT_0004880.
4. D-Glyceraldehyde 3-phosphate <=> Glycerone phosphate (R01015, EC 5.3.1.1). Catalysed by triosephosphate isomerase (TIM): CTHT_0025650.
5. D-Glyceraldehyde 3-phosphate + Glycerone phosphate <=> D-Fructose 1,6-bisphosphate. D-Fructose 1,6-bisphosphate <=> Glycerone phosphate + D-Glyceraldehyde 3-phosphate (R01068, EC 4.1.2.13). Catalysed by fructose-bisphosphate aldolase, class II: CTHT_0034890, CTHT_0050360.
6. D-Fructose 1,6-bisphosphate <=> D-Fructose 6-phosphate. D-Fructose 1,6-bisphosphate + H2O <=> D-Fructose 6-phosphate + Orthophosphate (R00762, EC 3.1.3.11). Catalysed by fructose-1,6-bisphosphatase I: CTHT_0042460.
7. D-Fructose 6-phosphate + D-Glyceraldehyde 3-phosphate <=> D-Erythrose 4-phosphate + D-Xylulose 5-phosphate. Reaction R01067 (CTHT_0066780), as in step 8 of module M00004.
8. D-Erythrose 4-phosphate + Glycerone phosphate <=> Sedoheptulose 1,7-bisphosphate. Sedoheptulose 1,7-bisphosphate <=> Glycerone phosphate + D-Erythrose 4-phosphate (R01829, EC 4.1.2.13). Catalysed by fructose-bisphosphate aldolase, class II: CTHT_0034890, CTHT_0050360.
9. From the product of step 7: D-Erythrose 4-phosphate + D-Fructose 6-phosphate <=> Sedoheptulose 7-phosphate + D-Glyceraldehyde 3-phosphate. Reaction R08575 (CTHT_0013420), as in step 7 of module M00004.
10. From the product of step 8: Sedoheptulose 1,7-bisphosphate <=> Sedoheptulose 7-phosphate. Reaction R01845. No gene is listed for this step.
11. Sedoheptulose 7-phosphate + D-Glyceraldehyde 3-phosphate <=> D-Ribose 5-phosphate + D-Xylulose 5-phosphate. Reaction R01641 (CTHT_0066780), as in step 6 of module M00004.
12. D-Ribose 5-phosphate <=> D-Ribulose 5-phosphate. Reaction R01056 (CTHT_0031680), as in step 5 of module M00004.
13. From the product of step 11: D-Xylulose 5-phosphate <=> D-Ribulose 5-phosphate. Reaction R01529 (CTHT_0003090), as in step 4 of module M00004.
14. D-Ribulose 5-phosphate <=> D-Ribulose 1,5-bisphosphate. Reaction R01523. No gene is listed for this step.

## Assimilatory sulfate reduction, sulfate => H2S (module M00176, partly present)
1. Sulfate <=> Adenylyl sulfate. ATP + Sulfate <=> Diphosphate + Adenylyl sulfate (R00529, EC 2.7.7.4). Catalysed by sulfate adenylyltransferase: CTHT_0012040; 3'-phosphoadenosine 5'-phosphosulfate synthase: CTHT_0059340.
2. Adenylyl sulfate <=> 3'-Phosphoadenylyl sulfate. ATP + Adenylyl sulfate <=> ADP + 3'-Phosphoadenylyl sulfate (R00509, EC 2.7.1.25). Catalysed by 3'-phosphoadenosine 5'-phosphosulfate synthase: CTHT_0059340.
3. 3'-Phosphoadenylyl sulfate <=> Sulfite. Thioredoxin + 3'-Phosphoadenylyl sulfate <=> Thioredoxin disulfide + Sulfite + Adenosine 3',5'-bisphosphate (R02021, EC 1.8.4.8). Catalysed by phosphoadenosine phosphosulfate reductase: CTHT_0012230.
4. Sulfite <=> Hydrogen sulfide. Hydrogen sulfide + 3 NADP+ + 3 H2O <=> Sulfite + 3 NADPH + 3 H+ (R00858, EC 1.8.1.2). Catalysed by sulfite reductase (NADPH) flavoprotein alpha-component: CTHT_0043350; sulfite reductase (NADPH) hemoprotein beta-component: CTHT_0039450.

## Galacturonate degradation, fungi, galacturonate => glycerol (module M00630, partly present)
1. D-Galacturonate <=> L-Galactonate. L-Galactonate + NADP+ <=> D-Galacturonate + NADPH + H+ (R07676, EC 1.1.1.365, 1.1.1.-). Catalysed by D-galacturonate reductase: CTHT_0029150; D-galacturonate reductase: CTHT_0011490. Alternatively: L-Galactonate + NAD+ <=> D-Galacturonate + NADH + H+ (R10565, EC 1.1.1.-). Catalysed by D-galacturonate reductase: CTHT_0029150.
2. L-Galactonate <=> 2-Dehydro-3-deoxy-L-galactonate. L-Galactonate <=> 2-Dehydro-3-deoxy-L-galactonate + H2O (R10532, EC 4.2.1.146). Catalysed by L-galactonate dehydratase: CTHT_0042160.
3. 2-Dehydro-3-deoxy-L-galactonate <=> L-Glyceraldehyde. 2-Dehydro-3-deoxy-L-galactonate <=> Pyruvate + L-Glyceraldehyde (R10550, EC 4.1.2.54). Catalysed by L-threo-3-deoxy-hexylosonate aldolase: CTHT_0029160.
4. L-Glyceraldehyde <=> Glycerol. Reaction R10563. No gene is listed for this step.

## C4-dicarboxylic acid cycle, phosphoenolpyruvate carboxykinase type (module M00170, partly present)
1. Phosphoenolpyruvate <=> Oxaloacetate. Reaction R00345. No gene is listed for this step.
2. Oxaloacetate <=> L-Aspartate. L-Aspartate + 2-Oxoglutarate <=> Oxaloacetate + L-Glutamate (R00355, EC 2.6.1.1). Catalysed by aspartate aminotransferase, cytoplasmic: CTHT_0031520; aspartate aminotransferase, mitochondrial: CTHT_0000600.
3. L-Aspartate <=> Oxaloacetate. Reaction R00355 (CTHT_0031520, CTHT_0000600), as in step 2 of module M00170.
4. Oxaloacetate <=> Phosphoenolpyruvate. ATP + Oxaloacetate <=> ADP + Phosphoenolpyruvate + CO2 (R00341, EC 4.1.1.49). Catalysed by phosphoenolpyruvate carboxykinase (ATP): CTHT_0044390.

## Further reactions
* Acetyl-CoA <=> Malonyl-CoA. ATP + Acetyl-CoA + HCO3- <=> ADP + Orthophosphate + Malonyl-CoA (R00742, EC 6.4.1.2). Catalysed by acetyl-CoA carboxylase / biotin carboxylase 1: CTHT_0021690.
* 3-Hydroxypropionyl-CoA <=> Propenoyl-CoA. 3-Hydroxypropionyl-CoA <=> Propenoyl-CoA + H2O (R03045, EC 4.2.1.17). Catalysed by enoyl-CoA hydratase: CTHT_0070770.
* Succinate <=> Fumarate. Quinone + Succinate <=> Hydroquinone + Fumarate (R02164, EC 1.3.5.1). Catalysed by succinate dehydrogenase (ubiquinone) flavoprotein subunit: CTHT_0057970; succinate dehydrogenase (ubiquinone) iron-sulfur subunit: CTHT_0054850; succinate dehydrogenase (ubiquinone) cytochrome b560 subunit: CTHT_0027650; succinate dehydrogenase (ubiquinone) membrane anchor subunit: CTHT_0059080.
* Fumarate <=> (S)-Malate. (S)-Malate <=> Fumarate + H2O (R01082, EC 4.2.1.2). Catalysed by fumarate hydratase, class II: CTHT_0012530.
* Crotonoyl-CoA <=> (S)-3-Hydroxybutanoyl-CoA. (S)-3-Hydroxybutanoyl-CoA <=> Crotonoyl-CoA + H2O (R03026, EC 4.2.1.17). Catalysed by enoyl-CoA hydratase: CTHT_0070770.
* Acetoacetyl-CoA <=> Acetyl-CoA. 2 Acetyl-CoA <=> CoA + Acetoacetyl-CoA (R00238, EC 2.3.1.9). Catalysed by acetyl-CoA C-acetyltransferase: CTHT_0034340, CTHT_0054890.
* Pyruvate <=> Phosphoenolpyruvate. ATP + Pyruvate + H2O <=> AMP + Phosphoenolpyruvate + Orthophosphate (R00199, EC 2.7.9.2). Catalysed by pyruvate, water dikinase: CTHT_0010420.
* Pyruvate <=> Oxaloacetate. ATP + Pyruvate + HCO3- <=> ADP + Orthophosphate + Oxaloacetate (R00344, EC 6.4.1.1). Catalysed by pyruvate carboxylase: CTHT_0073000.
* Oxaloacetate <=> (S)-Malate. (S)-Malate + NAD+ <=> Oxaloacetate + NADH + H+ (R00342, EC 1.1.1.37). Catalysed by malate dehydrogenase: CTHT_0032190, CTHT_0070260.
* 2-Oxoglutarate <=> Isocitrate. Isocitrate + NADP+ <=> 2-Oxoglutarate + CO2 + NADPH + H+ (R00267, EC 1.1.1.42). Catalysed by isocitrate dehydrogenase: CTHT_0046180.
* Isocitrate <=> cis-Aconitate. Isocitrate <=> cis-Aconitate + H2O (R01900, EC 4.2.1.3). Catalysed by aconitate hydratase: CTHT_0048840.
* cis-Aconitate <=> Citrate. Citrate <=> cis-Aconitate + H2O (R01325, EC 4.2.1.3). Catalysed by aconitate hydratase: CTHT_0048840.
* Citrate <=> Acetyl-CoA. ATP + Citrate + CoA <=> ADP + Orthophosphate + Acetyl-CoA + Oxaloacetate (R00352, EC 2.3.3.8). Catalysed by ATP citrate (pro-S)-lyase: CTHT_0015950, CTHT_0015970.
* 2-Oxoglutarate + Acetyl-CoA <=> (R)-2-Hydroxybutane-1,2,4-tricarboxylate. Acetyl-CoA + H2O + 2-Oxoglutarate <=> (R)-2-Hydroxybutane-1,2,4-tricarboxylate + CoA (R00271, EC 2.3.3.14). Catalysed by homocitrate synthase: CTHT_0044760.
* (R)-2-Hydroxybutane-1,2,4-tricarboxylate <=> (Z)-But-1-ene-1,2,4-tricarboxylate. (R)-2-Hydroxybutane-1,2,4-tricarboxylate <=> (Z)-But-1-ene-1,2,4-tricarboxylate + H2O (R03444, EC 4.2.1.-). Catalysed by homoaconitase: CTHT_0062780.
* (Z)-But-1-ene-1,2,4-tricarboxylate <=> Homoisocitrate. Homoisocitrate <=> (Z)-But-1-ene-1,2,4-tricarboxylate + H2O (R04371, EC 4.2.1.36). Catalysed by homoaconitate hydratase: CTHT_0069590.
* Homoisocitrate <=> 2-Oxoadipate. Homoisocitrate + NAD+ <=> 2-Oxoadipate + CO2 + NADH + H+ (R01934, EC 1.1.1.87). Catalysed by homoisocitrate dehydrogenase: CTHT_0055150.
* Oxaloacetate + Acetyl-CoA <=> Citrate. Citrate + CoA <=> Acetyl-CoA + H2O + Oxaloacetate (R00351, EC 2.3.3.1). Catalysed by citrate synthase: CTHT_0008530, CTHT_0010810.
* Isocitrate <=> Oxalosuccinate. Isocitrate + NADP+ <=> Oxalosuccinate + NADPH + H+ (R01899, EC 1.1.1.42). Catalysed by isocitrate dehydrogenase: CTHT_0046180.
* Oxalosuccinate <=> 2-Oxoglutarate. Oxalosuccinate <=> 2-Oxoglutarate + CO2 (R00268, EC 1.1.1.42). Catalysed by isocitrate dehydrogenase: CTHT_0046180.
* 2-Oxoglutarate <=> L-Glutamate. L-Glutamate + NADP+ + H2O <=> 2-Oxoglutarate + Ammonia + NADPH + H+ (R00248, EC 1.4.1.4). Catalysed by glutamate dehydrogenase (NADP+): CTHT_0027970.
* 5-Oxopentanoate <=> Glutarate. 5-Oxopentanoate + NAD+ + H2O <=> Glutarate + NADH + H+ (R02401, EC 1.2.1.20). Catalysed by succinate-semialdehyde dehydrogenase / glutarate-semialdehyde dehydrogenase: CTHT_0073510.
* Glutaryl-CoA <=> Crotonoyl-CoA. Glutaryl-CoA + Electron-transferring flavoprotein <=> Crotonoyl-CoA + Reduced electron-transferring flavoprotein + CO2 (R02488, EC 1.3.8.6). Catalysed by glutaryl-CoA dehydrogenase: CTHT_0016680.
* Glycine <=> L-Serine. 5,10-Methylenetetrahydrofolate + Glycine + H2O <=> Tetrahydrofolate + L-Serine (R00945, EC 2.1.2.1). Catalysed by glycine hydroxymethyltransferase: CTHT_0016310, CTHT_0047070.
* L-Serine <=> Hydroxypyruvate. L-Serine + Glyoxylate <=> Hydroxypyruvate + Glycine (R00588, EC 2.6.1.45). Catalysed by alanine-glyoxylate transaminase / serine-glyoxylate transaminase / serine-pyruvate transaminase: CTHT_0002380.
* 2-Phospho-D-glycerate <=> Phosphoenolpyruvate. 2-Phospho-D-glycerate <=> Phosphoenolpyruvate + H2O (R00658, EC 4.2.1.11). Catalysed by enolase 1/2/3: CTHT_0067300.
* 5-Carboxy-2-pentenoyl-CoA <=> (3S)-3-Hydroxyadipyl-CoA. 5-Carboxy-2-pentenoyl-CoA + H2O <=> (3S)-3-Hydroxyadipyl-CoA (R06942, EC 4.2.1.17). Catalysed by enoyl-CoA hydratase: CTHT_0070770.
* (3S)-3-Hydroxyadipyl-CoA <=> 3-Oxoadipyl-CoA. (3S)-3-Hydroxyadipyl-CoA + NAD+ <=> 3-Oxoadipyl-CoA + NADH + H+ (R06941, EC 1.1.1.157). Catalysed by 3-hydroxybutyryl-CoA dehydrogenase: CTHT_0029120.
* Pyruvate <=> L-Alanine. L-Alanine + 2-Oxoglutarate <=> Pyruvate + L-Glutamate (R00258, EC 2.6.1.2). Catalysed by alanine transaminase: CTHT_0044020.
* Acetate <=> Acetyl phosphate. ATP + Acetate <=> ADP + Acetyl phosphate (R00315, EC 2.7.2.1). Catalysed by acetate kinase: CTHT_0010030.
* Acetate <=> Acetyl-CoA. ATP + Acetate + CoA <=> AMP + Diphosphate + Acetyl-CoA (R00235, EC 6.2.1.1). Catalysed by acetyl-CoA synthetase: CTHT_0004420.
* Formate + Tetrahydrofolate <=> 10-Formyltetrahydrofolate. Tetrahydrofolate + Formate + ATP <=> ADP + Orthophosphate + 10-Formyltetrahydrofolate (R00943, EC 6.3.4.3). Catalysed by methylenetetrahydrofolate dehydrogenase (NADP+) / methenyltetrahydrofolate cyclohydrolase / formyltetrahydrofolate synthetase: CTHT_0045900.
* 10-Formyltetrahydrofolate <=> 5,10-Methenyltetrahydrofolate. 5,10-Methenyltetrahydrofolate + H2O <=> 10-Formyltetrahydrofolate + H+ (R01655, EC 3.5.4.9). Catalysed by methylenetetrahydrofolate dehydrogenase (NADP+) / methenyltetrahydrofolate cyclohydrolase / formyltetrahydrofolate synthetase: CTHT_0045900.
* 5,10-Methenyltetrahydrofolate <=> 5,10-Methylenetetrahydrofolate. 5,10-Methylenetetrahydrofolate + NADP+ <=> 5,10-Methenyltetrahydrofolate + NADPH (R01220, EC 1.5.1.5). Catalysed by methylenetetrahydrofolate dehydrogenase (NADP+) / methenyltetrahydrofolate cyclohydrolase / formyltetrahydrofolate synthetase: CTHT_0045900.
* (2R)-3-Sulfolactate <=> 3-Sulfopyruvate. (2R)-3-Sulfolactate + NAD+ <=> 3-Sulfopyruvate + NADH + H+ (R07136, EC 1.1.1.37). Catalysed by malate dehydrogenase: CTHT_0032190, CTHT_0070260.
* L-Aspartate <=> 4-Phospho-L-aspartate. ATP + L-Aspartate <=> ADP + 4-Phospho-L-aspartate (R00480, EC 2.7.2.4). Catalysed by aspartate kinase: CTHT_0067780.
* 4-Phospho-L-aspartate <=> L-Aspartate 4-semialdehyde. L-Aspartate 4-semialdehyde + Orthophosphate + NADP+ <=> 4-Phospho-L-aspartate + NADPH + H+ (R02291, EC 1.2.1.11). Catalysed by aspartate-semialdehyde dehydrogenase: CTHT_0014710.
* 3-Oxopropanoate <=> Acetyl-CoA. 3-Oxopropanoate + CoA + NAD+ <=> Acetyl-CoA + CO2 + NADH + H+ (R00705, EC 1.2.1.18, 1.2.1.27). Catalysed by malonate-semialdehyde dehydrogenase (acetylating) / methylmalonate-semialdehyde dehydrogenase: CTHT_0053600.
* 3-Oxopropanoate <=> Acetyl-CoA. 3-Oxopropanoate + CoA + NADP+ <=> Acetyl-CoA + CO2 + NADPH + H+ (R00706, EC 1.2.1.18). Catalysed by malonate-semialdehyde dehydrogenase (acetylating) / methylmalonate-semialdehyde dehydrogenase: CTHT_0053600.
* Glycerone <=> Glycerone phosphate. ATP + Glycerone <=> ADP + Glycerone phosphate (R01011, EC 2.7.1.29). Catalysed by triose/dihydroxyacetone kinase / FAD-AMP lyase (cyclizing): CTHT_0061350.
* D-Fructose 6-phosphate <=> D-Fructose 1,6-bisphosphate. ATP + D-Fructose 6-phosphate <=> ADP + D-Fructose 1,6-bisphosphate (R00756, EC 2.7.1.11). Catalysed by 6-phosphofructokinase 1: CTHT_0014530.
* (S)-Malate <=> Pyruvate + CO2. (S)-Malate + NADP+ <=> Pyruvate + CO2 + NADPH + H+ (R00216, EC 1.1.1.40). Catalysed by malate dehydrogenase (oxaloacetate-decarboxylating)(NADP+): CTHT_0062150.
* 2-Methylcitrate <=> (Z)-But-2-ene-1,2,3-tricarboxylate. 2-Methylcitrate <=> (Z)-But-2-ene-1,2,3-tricarboxylate + H2O (R04424, EC 4.2.1.79). Catalysed by 2-methylcitrate dehydratase: CTHT_0013170.
* Acetaldehyde <=> Acetate. Acetaldehyde + NAD+ + H2O <=> Acetate + NADH + H+ (R00710, EC 1.2.1.3). Catalysed by aldehyde dehydrogenase (NAD+): CTHT_0006570, CTHT_0024230.
* Ethylene oxide <=> Ethylene glycol. Ethylene oxide + H2O <=> Ethylene glycol (R05842, EC 3.3.2.10). Catalysed by soluble epoxide hydrolase / lipid-phosphate phosphatase: CTHT_0024670.
* 3-Hydroxypropanoate <=> 3-Oxopropanoate. 3-Hydroxypropanoate + NAD+ <=> 3-Oxopropanoate + NADH + H+ (R01608, EC 1.1.1.59). Catalysed by 3-hydroxyisobutyrate/3-hydroxypropionate dehydrogenase: CTHT_0036890.
* Succinate <=> Succinyl-CoA. ITP + Succinate + CoA <=> IDP + Orthophosphate + Succinyl-CoA (R00727, EC 6.2.1.4). Catalysed by succinyl-CoA synthetase alpha subunit: CTHT_0068800; succinyl-CoA synthetase beta subunit: CTHT_0005390.
* Fumarate + Acetoacetate <=> 4-Fumarylacetoacetate. Acetoacetate + Fumarate <=> 4-Fumarylacetoacetate + H2O (R01364, EC 3.7.1.2). Catalysed by fumarylacetoacetase: CTHT_0044780.
* (S)-Malate <=> Glyoxylate. (S)-Malate + CoA <=> Acetyl-CoA + H2O + Glyoxylate (R00472, EC 2.3.3.9). Catalysed by malate synthase: CTHT_0012510.
* Pyruvate <=> Phosphoenolpyruvate. ATP + Pyruvate <=> ADP + Phosphoenolpyruvate (R00200, EC 2.7.1.40). Catalysed by pyruvate kinase: CTHT_0017880.
* Pyruvate <=> Acetyl-CoA. Pyruvate + CoA + NAD+ <=> Acetyl-CoA + CO2 + NADH + H+ (R00209, EC 1.2.1.104). Catalysed by pyruvate dehydrogenase E1 component subunit alpha: CTHT_0069820; pyruvate dehydrogenase E1 component subunit beta: CTHT_0006350; dihydrolipoyl dehydrogenase: CTHT_0048590; pyruvate dehydrogenase E2 component (dihydrolipoyllysine-residue acetyltransferase): CTHT_0032020.
* Pyruvate + Succinate semialdehyde <=> 2,4-Dihydroxyhept-2-enedioate. Succinate semialdehyde + Pyruvate <=> 2,4-Dihydroxyhept-2-enedioate (R01647, EC 4.1.2.52). Catalysed by 4-hydroxy-2-oxoheptanedioate aldolase: CTHT_0060090.
